NADH repair in an organism or community that the file does not name
Subsystem of iSMUL-20150520-smul33 (euba/BacArena), a genome-scale metabolic model of an organism or community that the file does not name. It holds 3 reactions and 1 gene.

1. RXN-12753 None
   NADH + H2O → (S)-NADHX  (cytosol)

2. RXN-12754 None
   H2O + NADH → (R)-NADHX  (cytosol)

3. NAD(P)H-hydrate epimerase EC-5.1.99.6
   (R)-NADHX → (S)-NADHX  (cytosol)
   Genes: SMUL_3003